One subsystem of ecModel_batch (Yeast-Species-GEMs, ec_yHMPu5000034710_Kluyveromyces_dobzhanskii_GEM), a genome-scale metabolic model of an organism that the file does not name: 907 reactions and 39 genes (part 7 of 8).

reaction | equation | compartment | EC | gene rule | PMID
CL (1-16:0, 2-16:1, 3-18:1, 4-16:1) phospholipase (1-position), mitochondrial membrane | H2O + cardiolipin (1-16:0, 2-16:1, 3-18:1, 4-16:1) => H+ + palmitate + monolysocardiolipin (2-16:1, 3-18:1, 4-16:1) | mitochondrial membrane | 3.5.1.- | CLD1 [A0A0A8LCN2_9SACH] | -
MLCL (1-16:0, 2-16:1, 4-16:1):PC (1-16:0, 2-18:1) acyltransferase, mitochondrial membrane (reversible) | cardiolipin (1-16:0, 2-16:1, 3-18:1, 4-16:1) + 1-acylglycerophosphocholine (16:0) => monolysocardiolipin (1-16:0, 2-16:1, 4-16:1) + phosphatidylcholine (1-16:0, 2-18:1) | mitochondrial membrane | 2.3.1.23 | TAZ1 [A0A0A8L2M8_9SACH] | -
MLCL (1-16:0, 2-16:1, 4-16:1):PC (1-16:0, 2-16:1) acyltransferase, mitochondrial membrane | monolysocardiolipin (1-16:0, 2-16:1, 4-16:1) + phosphatidylcholine (1-16:0, 2-16:1) => cardiolipin (1-16:0, 2-16:1, 3-16:1, 4-16:1) + 1-acylglycerophosphocholine (16:0) | mitochondrial membrane | 2.3.1.23 | TAZ1 [A0A0A8L2M8_9SACH] | -
CL (1-16:0, 2-16:1, 3-16:1, 4-16:1) phospholipase (1-position), mitochondrial membrane | H2O + cardiolipin (1-16:0, 2-16:1, 3-16:1, 4-16:1) => H+ + palmitate + monolysocardiolipin (2-16:1, 3-16:1, 4-16:1) | mitochondrial membrane | 3.5.1.- | CLD1 [A0A0A8LCN2_9SACH] | -
MLCL (1-16:0, 2-16:1, 4-16:1):PC (1-16:0, 2-16:1) acyltransferase, mitochondrial membrane (reversible) | cardiolipin (1-16:0, 2-16:1, 3-16:1, 4-16:1) + 1-acylglycerophosphocholine (16:0) => monolysocardiolipin (1-16:0, 2-16:1, 4-16:1) + phosphatidylcholine (1-16:0, 2-16:1) | mitochondrial membrane | 2.3.1.23 | TAZ1 [A0A0A8L2M8_9SACH] | -
MLCL (1-16:0, 2-16:1, 4-16:1):PC (1-16:1, 2-16:1) acyltransferase, mitochondrial membrane | monolysocardiolipin (1-16:0, 2-16:1, 4-16:1) + phosphatidylcholine (1-16:1, 2-16:1) => cardiolipin (1-16:0, 2-16:1, 3-16:1, 4-16:1) + 1-acylglycerophosphocholine (16:1) | mitochondrial membrane | 2.3.1.23 | TAZ1 [A0A0A8L2M8_9SACH] | -
MLCL (1-16:0, 2-16:1, 4-16:1):PC (1-16:1, 2-16:1) acyltransferase, mitochondrial membrane (reversible) | cardiolipin (1-16:0, 2-16:1, 3-16:1, 4-16:1) + 1-acylglycerophosphocholine (16:1) => monolysocardiolipin (1-16:0, 2-16:1, 4-16:1) + phosphatidylcholine (1-16:1, 2-16:1) | mitochondrial membrane | 2.3.1.23 | TAZ1 [A0A0A8L2M8_9SACH] | -
MLCL (1-16:0, 2-16:1, 4-16:1):PC (1-18:0, 2-16:1) acyltransferase, mitochondrial membrane | monolysocardiolipin (1-16:0, 2-16:1, 4-16:1) + phosphatidylcholine (1-18:0, 2-16:1) => cardiolipin (1-16:0, 2-16:1, 3-16:1, 4-16:1) + 1-acylglycerophosphocholine (18:0) | mitochondrial membrane | 2.3.1.23 | TAZ1 [A0A0A8L2M8_9SACH] | -
MLCL (1-16:0, 2-16:1, 4-16:1):PC (1-18:0, 2-16:1) acyltransferase, mitochondrial membrane (reversible) | cardiolipin (1-16:0, 2-16:1, 3-16:1, 4-16:1) + 1-acylglycerophosphocholine (18:0) => monolysocardiolipin (1-16:0, 2-16:1, 4-16:1) + phosphatidylcholine (1-18:0, 2-16:1) | mitochondrial membrane | 2.3.1.23 | TAZ1 [A0A0A8L2M8_9SACH] | -
MLCL (1-16:0, 2-16:1, 4-16:1):PC (1-18:1, 2-16:1) acyltransferase, mitochondrial membrane | monolysocardiolipin (1-16:0, 2-16:1, 4-16:1) + phosphatidylcholine (1-18:1, 2-16:1) => cardiolipin (1-16:0, 2-16:1, 3-16:1, 4-16:1) + 1-acylglycerophosphocholine (18:1) | mitochondrial membrane | 2.3.1.23 | TAZ1 [A0A0A8L2M8_9SACH] | -
MLCL (1-16:0, 2-16:1, 4-16:1):PC (1-18:1, 2-16:1) acyltransferase, mitochondrial membrane (reversible) | cardiolipin (1-16:0, 2-16:1, 3-16:1, 4-16:1) + 1-acylglycerophosphocholine (18:1) => monolysocardiolipin (1-16:0, 2-16:1, 4-16:1) + phosphatidylcholine (1-18:1, 2-16:1) | mitochondrial membrane | 2.3.1.23 | TAZ1 [A0A0A8L2M8_9SACH] | -
MLCL (1-16:0, 2-16:1, 4-16:1):PC (1-16:0, 2-18:1) acyltransferase, mitochondrial membrane | monolysocardiolipin (1-16:0, 2-16:1, 4-16:1) + phosphatidylcholine (1-16:0, 2-18:1) => cardiolipin (1-16:0, 2-16:1, 3-18:1, 4-16:1) + 1-acylglycerophosphocholine (16:0) | mitochondrial membrane | 2.3.1.23 | TAZ1 [A0A0A8L2M8_9SACH] | -
MLCL (1-16:0, 2-16:1, 4-16:1):PC (1-16:1, 2-18:1) acyltransferase, mitochondrial membrane (reversible) | cardiolipin (1-16:0, 2-16:1, 3-18:1, 4-16:1) + 1-acylglycerophosphocholine (16:1) => monolysocardiolipin (1-16:0, 2-16:1, 4-16:1) + phosphatidylcholine (1-16:1, 2-18:1) | mitochondrial membrane | 2.3.1.23 | TAZ1 [A0A0A8L2M8_9SACH] | -
MLCL (1-16:0, 2-16:1, 4-16:1):PC (1-16:1, 2-18:1) acyltransferase, mitochondrial membrane | monolysocardiolipin (1-16:0, 2-16:1, 4-16:1) + phosphatidylcholine (1-16:1, 2-18:1) => cardiolipin (1-16:0, 2-16:1, 3-18:1, 4-16:1) + 1-acylglycerophosphocholine (16:1) | mitochondrial membrane | 2.3.1.23 | TAZ1 [A0A0A8L2M8_9SACH] | -
MLCL (1-16:0, 2-16:1, 4-16:1):PC (1-18:0, 2-18:1) acyltransferase, mitochondrial membrane (reversible) | cardiolipin (1-16:0, 2-16:1, 3-18:1, 4-16:1) + 1-acylglycerophosphocholine (18:0) => monolysocardiolipin (1-16:0, 2-16:1, 4-16:1) + phosphatidylcholine (1-18:0, 2-18:1) | mitochondrial membrane | 2.3.1.23 | TAZ1 [A0A0A8L2M8_9SACH] | -
MLCL (1-16:0, 2-16:1, 4-16:1):PC (1-18:1, 2-18:1) acyltransferase, mitochondrial membrane | monolysocardiolipin (1-16:0, 2-16:1, 4-16:1) + phosphatidylcholine (1-18:1, 2-18:1) => cardiolipin (1-16:0, 2-16:1, 3-18:1, 4-16:1) + 1-acylglycerophosphocholine (18:1) | mitochondrial membrane | 2.3.1.23 | TAZ1 [A0A0A8L2M8_9SACH] | -
MLCL (1-16:0, 2-16:1, 4-16:1):PC (1-18:1, 2-18:1) acyltransferase, mitochondrial membrane (reversible) | cardiolipin (1-16:0, 2-16:1, 3-18:1, 4-16:1) + 1-acylglycerophosphocholine (18:1) => monolysocardiolipin (1-16:0, 2-16:1, 4-16:1) + phosphatidylcholine (1-18:1, 2-18:1) | mitochondrial membrane | 2.3.1.23 | TAZ1 [A0A0A8L2M8_9SACH] | -
MLCL (2-18:1, 3-16:0, 4-18:1):PC (1-18:1, 2-18:1) acyltransferase, mitochondrial membrane | monolysocardiolipin (2-18:1, 3-16:0, 4-18:1) + phosphatidylcholine (1-18:1, 2-18:1) => 1-acylglycerophosphocholine (18:1) + cardiolipin (1-18:1, 2-18:1, 3-16:0, 4-18:1) | mitochondrial membrane | 2.3.1.23 | TAZ1 [A0A0A8L2M8_9SACH] | -
MLCL (2-18:1, 3-18:1, 4-16:1):PC (1-18:1, 2-18:1) acyltransferase, mitochondrial membrane (reversible) | 1-acylglycerophosphocholine (18:1) + cardiolipin (1-18:1, 2-18:1, 3-18:1, 4-16:1) => monolysocardiolipin (2-18:1, 3-18:1, 4-16:1) + phosphatidylcholine (1-18:1, 2-18:1) | mitochondrial membrane | 2.3.1.23 | TAZ1 [A0A0A8L2M8_9SACH] | -
MLCL (2-18:1, 3-16:1, 4-18:1):PC (1-18:1, 2-18:1) acyltransferase, mitochondrial membrane | monolysocardiolipin (2-18:1, 3-16:1, 4-18:1) + phosphatidylcholine (1-18:1, 2-18:1) => 1-acylglycerophosphocholine (18:1) + cardiolipin (1-18:1, 2-18:1, 3-16:1, 4-18:1) | mitochondrial membrane | 2.3.1.23 | TAZ1 [A0A0A8L2M8_9SACH] | -
MLCL (2-18:1, 3-16:0, 4-18:1):PC (1-18:1, 2-18:1) acyltransferase, mitochondrial membrane (reversible) | 1-acylglycerophosphocholine (18:1) + cardiolipin (1-18:1, 2-18:1, 3-16:0, 4-18:1) => monolysocardiolipin (2-18:1, 3-16:0, 4-18:1) + phosphatidylcholine (1-18:1, 2-18:1) | mitochondrial membrane | 2.3.1.23 | TAZ1 [A0A0A8L2M8_9SACH] | -
MLCL (1-16:0, 2-16:1, 4-18:1):PC (1-18:1, 2-18:1) acyltransferase, mitochondrial membrane | monolysocardiolipin (1-16:0, 2-16:1, 4-18:1) + phosphatidylcholine (1-18:1, 2-18:1) => 1-acylglycerophosphocholine (18:1) + cardiolipin (1-16:0, 2-16:1, 3-18:1, 4-18:1) | mitochondrial membrane | 2.3.1.23 | TAZ1 [A0A0A8L2M8_9SACH] | -
MLCL (2-18:1, 3-16:1, 4-18:1):PC (1-18:1, 2-18:1) acyltransferase, mitochondrial membrane (reversible) | 1-acylglycerophosphocholine (18:1) + cardiolipin (1-18:1, 2-18:1, 3-16:1, 4-18:1) => monolysocardiolipin (2-18:1, 3-16:1, 4-18:1) + phosphatidylcholine (1-18:1, 2-18:1) | mitochondrial membrane | 2.3.1.23 | TAZ1 [A0A0A8L2M8_9SACH] | -
MLCL (2-18:1, 3-16:1, 4-18:1):PC (1-16:0, 2-18:1) acyltransferase, mitochondrial membrane | monolysocardiolipin (2-18:1, 3-16:1, 4-18:1) + phosphatidylcholine (1-16:0, 2-18:1) => 1-acylglycerophosphocholine (16:0) + cardiolipin (1-18:1, 2-18:1, 3-16:1, 4-18:1) | mitochondrial membrane | 2.3.1.23 | TAZ1 [A0A0A8L2M8_9SACH] | -
MLCL (2-18:1, 3-16:1, 4-18:1):PC (1-16:0, 2-18:1) acyltransferase, mitochondrial membrane (reversible) | 1-acylglycerophosphocholine (16:0) + cardiolipin (1-18:1, 2-18:1, 3-16:1, 4-18:1) => monolysocardiolipin (2-18:1, 3-16:1, 4-18:1) + phosphatidylcholine (1-16:0, 2-18:1) | mitochondrial membrane | 2.3.1.23 | TAZ1 [A0A0A8L2M8_9SACH] | -
MLCL (2-18:1, 3-16:1, 4-18:1):PC (1-16:1, 2-18:1) acyltransferase, mitochondrial membrane | monolysocardiolipin (2-18:1, 3-16:1, 4-18:1) + phosphatidylcholine (1-16:1, 2-18:1) => 1-acylglycerophosphocholine (16:1) + cardiolipin (1-18:1, 2-18:1, 3-16:1, 4-18:1) | mitochondrial membrane | 2.3.1.23 | TAZ1 [A0A0A8L2M8_9SACH] | -
MLCL (2-18:1, 3-16:1, 4-18:1):PC (1-16:1, 2-18:1) acyltransferase, mitochondrial membrane (reversible) | 1-acylglycerophosphocholine (16:1) + cardiolipin (1-18:1, 2-18:1, 3-16:1, 4-18:1) => monolysocardiolipin (2-18:1, 3-16:1, 4-18:1) + phosphatidylcholine (1-16:1, 2-18:1) | mitochondrial membrane | 2.3.1.23 | TAZ1 [A0A0A8L2M8_9SACH] | -
MLCL (1-16:0, 2-16:1, 4-18:1):PC (1-16:1, 2-18:1) acyltransferase, mitochondrial membrane | monolysocardiolipin (1-16:0, 2-16:1, 4-18:1) + phosphatidylcholine (1-16:1, 2-18:1) => 1-acylglycerophosphocholine (16:1) + cardiolipin (1-16:0, 2-16:1, 3-18:1, 4-18:1) | mitochondrial membrane | 2.3.1.23 | TAZ1 [A0A0A8L2M8_9SACH] | -
MLCL (1-16:0, 2-16:1, 4-18:1):PC (1-16:1, 2-16:1) acyltransferase, mitochondrial membrane (reversible) | cardiolipin (1-16:0, 2-16:1, 3-16:1, 4-18:1) + 1-acylglycerophosphocholine (16:1) => monolysocardiolipin (1-16:0, 2-16:1, 4-18:1) + phosphatidylcholine (1-16:1, 2-16:1) | mitochondrial membrane | 2.3.1.23 | TAZ1 [A0A0A8L2M8_9SACH] | -
MLCL (1-16:0, 2-16:1, 4-18:1):PC (1-16:0, 2-16:1) acyltransferase, mitochondrial membrane | monolysocardiolipin (1-16:0, 2-16:1, 4-18:1) + phosphatidylcholine (1-16:0, 2-16:1) => cardiolipin (1-16:0, 2-16:1, 3-16:1, 4-18:1) + 1-acylglycerophosphocholine (16:0) | mitochondrial membrane | 2.3.1.23 | TAZ1 [A0A0A8L2M8_9SACH] | -
CL (1-16:0, 2-16:1, 3-16:1, 4-18:1) phospholipase (1-position), mitochondrial membrane | H2O + cardiolipin (1-16:0, 2-16:1, 3-16:1, 4-18:1) => H+ + palmitate + monolysocardiolipin (2-16:1, 3-16:1, 4-18:1) | mitochondrial membrane | 3.5.1.- | CLD1 [A0A0A8LCN2_9SACH] | -
MLCL (1-16:0, 2-16:1, 4-18:1):PC (1-16:0, 2-16:1) acyltransferase, mitochondrial membrane (reversible) | cardiolipin (1-16:0, 2-16:1, 3-16:1, 4-18:1) + 1-acylglycerophosphocholine (16:0) => monolysocardiolipin (1-16:0, 2-16:1, 4-18:1) + phosphatidylcholine (1-16:0, 2-16:1) | mitochondrial membrane | 2.3.1.23 | TAZ1 [A0A0A8L2M8_9SACH] | -
MLCL (1-16:0, 2-16:1, 4-18:1):PC (1-16:1, 2-16:1) acyltransferase, mitochondrial membrane | monolysocardiolipin (1-16:0, 2-16:1, 4-18:1) + phosphatidylcholine (1-16:1, 2-16:1) => cardiolipin (1-16:0, 2-16:1, 3-16:1, 4-18:1) + 1-acylglycerophosphocholine (16:1) | mitochondrial membrane | 2.3.1.23 | TAZ1 [A0A0A8L2M8_9SACH] | -
MLCL (1-16:0, 2-16:1, 4-18:1):PC (1-18:0, 2-16:1) acyltransferase, mitochondrial membrane (reversible) | cardiolipin (1-16:0, 2-16:1, 3-16:1, 4-18:1) + 1-acylglycerophosphocholine (18:0) => monolysocardiolipin (1-16:0, 2-16:1, 4-18:1) + phosphatidylcholine (1-18:0, 2-16:1) | mitochondrial membrane | 2.3.1.23 | TAZ1 [A0A0A8L2M8_9SACH] | -
MLCL (1-16:0, 2-16:1, 4-18:1):PC (1-18:0, 2-16:1) acyltransferase, mitochondrial membrane | monolysocardiolipin (1-16:0, 2-16:1, 4-18:1) + phosphatidylcholine (1-18:0, 2-16:1) => cardiolipin (1-16:0, 2-16:1, 3-16:1, 4-18:1) + 1-acylglycerophosphocholine (18:0) | mitochondrial membrane | 2.3.1.23 | TAZ1 [A0A0A8L2M8_9SACH] | -
MLCL (1-16:0, 2-16:1, 4-18:1):PC (1-18:1, 2-16:1) acyltransferase, mitochondrial membrane (reversible) | cardiolipin (1-16:0, 2-16:1, 3-16:1, 4-18:1) + 1-acylglycerophosphocholine (18:1) => monolysocardiolipin (1-16:0, 2-16:1, 4-18:1) + phosphatidylcholine (1-18:1, 2-16:1) | mitochondrial membrane | 2.3.1.23 | TAZ1 [A0A0A8L2M8_9SACH] | -
MLCL (1-16:0, 2-16:1, 4-18:1):PC (1-18:1, 2-16:1) acyltransferase, mitochondrial membrane | monolysocardiolipin (1-16:0, 2-16:1, 4-18:1) + phosphatidylcholine (1-18:1, 2-16:1) => cardiolipin (1-16:0, 2-16:1, 3-16:1, 4-18:1) + 1-acylglycerophosphocholine (18:1) | mitochondrial membrane | 2.3.1.23 | TAZ1 [A0A0A8L2M8_9SACH] | -
MLCL (1-16:0, 2-16:1, 4-18:1):PC (1-18:1, 2-18:1) acyltransferase, mitochondrial membrane (reversible) | 1-acylglycerophosphocholine (18:1) + cardiolipin (1-16:0, 2-16:1, 3-18:1, 4-18:1) => monolysocardiolipin (1-16:0, 2-16:1, 4-18:1) + phosphatidylcholine (1-18:1, 2-18:1) | mitochondrial membrane | 2.3.1.23 | TAZ1 [A0A0A8L2M8_9SACH] | -
MLCL (1-16:0, 2-16:1, 4-18:1):PC (1-16:0, 2-18:1) acyltransferase, mitochondrial membrane | monolysocardiolipin (1-16:0, 2-16:1, 4-18:1) + phosphatidylcholine (1-16:0, 2-18:1) => 1-acylglycerophosphocholine (16:0) + cardiolipin (1-16:0, 2-16:1, 3-18:1, 4-18:1) | mitochondrial membrane | 2.3.1.23 | TAZ1 [A0A0A8L2M8_9SACH] | -
MLCL (1-16:0, 2-16:1, 4-18:1):PC (1-16:0, 2-18:1) acyltransferase, mitochondrial membrane (reversible) | 1-acylglycerophosphocholine (16:0) + cardiolipin (1-16:0, 2-16:1, 3-18:1, 4-18:1) => monolysocardiolipin (1-16:0, 2-16:1, 4-18:1) + phosphatidylcholine (1-16:0, 2-18:1) | mitochondrial membrane | 2.3.1.23 | TAZ1 [A0A0A8L2M8_9SACH] | -
MLCL (1-16:0, 2-16:1, 4-18:1):PC (1-18:0, 2-18:1) acyltransferase, mitochondrial membrane | monolysocardiolipin (1-16:0, 2-16:1, 4-18:1) + phosphatidylcholine (1-18:0, 2-18:1) => 1-acylglycerophosphocholine (18:0) + cardiolipin (1-16:0, 2-16:1, 3-18:1, 4-18:1) | mitochondrial membrane | 2.3.1.23 | TAZ1 [A0A0A8L2M8_9SACH] | -
MLCL (2-18:1, 3-16:0, 4-18:1):PC (1-18:0, 2-18:1) acyltransferase, mitochondrial membrane (reversible) | 1-acylglycerophosphocholine (18:0) + cardiolipin (1-18:1, 2-18:1, 3-16:0, 4-18:1) => monolysocardiolipin (2-18:1, 3-16:0, 4-18:1) + phosphatidylcholine (1-18:0, 2-18:1) | mitochondrial membrane | 2.3.1.23 | TAZ1 [A0A0A8L2M8_9SACH] | -
MLCL (1-16:1, 2-16:1, 4-18:1):PC (1-18:0, 2-18:1) acyltransferase, mitochondrial membrane | monolysocardiolipin (1-16:1, 2-16:1, 4-18:1) + phosphatidylcholine (1-18:0, 2-18:1) => 1-acylglycerophosphocholine (18:0) + cardiolipin (1-16:1, 2-16:1, 3-18:1, 4-18:1) | mitochondrial membrane | 2.3.1.23 | TAZ1 [A0A0A8L2M8_9SACH] | -
MLCL (2-18:1, 3-16:1, 4-18:1):PC (1-18:0, 2-18:1) acyltransferase, mitochondrial membrane (reversible) | 1-acylglycerophosphocholine (18:0) + cardiolipin (1-18:1, 2-18:1, 3-16:1, 4-18:1) => monolysocardiolipin (2-18:1, 3-16:1, 4-18:1) + phosphatidylcholine (1-18:0, 2-18:1) | mitochondrial membrane | 2.3.1.23 | TAZ1 [A0A0A8L2M8_9SACH] | -
MLCL (1-18:0, 2-16:1, 4-16:1):PC (1-18:0, 2-18:1) acyltransferase, mitochondrial membrane | monolysocardiolipin (1-18:0, 2-16:1, 4-16:1) + phosphatidylcholine (1-18:0, 2-18:1) => cardiolipin (1-18:0, 2-16:1, 3-18:1, 4-16:1) + 1-acylglycerophosphocholine (18:0) | mitochondrial membrane | 2.3.1.23 | TAZ1 [A0A0A8L2M8_9SACH] | -
CL (1-18:0, 2-16:1, 3-18:1, 4-16:1) phospholipase (1-position), mitochondrial membrane | H2O + cardiolipin (1-18:0, 2-16:1, 3-18:1, 4-16:1) => H+ + monolysocardiolipin (2-16:1, 3-18:1, 4-16:1) + stearate | mitochondrial membrane | 3.5.1.- | CLD1 [A0A0A8LCN2_9SACH] | -
MLCL (1-18:0, 2-16:1, 4-16:1):PC (1-16:0, 2-18:1) acyltransferase, mitochondrial membrane (reversible) | cardiolipin (1-18:0, 2-16:1, 3-18:1, 4-16:1) + 1-acylglycerophosphocholine (16:0) => monolysocardiolipin (1-18:0, 2-16:1, 4-16:1) + phosphatidylcholine (1-16:0, 2-18:1) | mitochondrial membrane | 2.3.1.23 | TAZ1 [A0A0A8L2M8_9SACH] | -
MLCL (1-18:0, 2-16:1, 4-16:1):PC (1-16:0, 2-16:1) acyltransferase, mitochondrial membrane | monolysocardiolipin (1-18:0, 2-16:1, 4-16:1) + phosphatidylcholine (1-16:0, 2-16:1) => cardiolipin (1-18:0, 2-16:1, 3-16:1, 4-16:1) + 1-acylglycerophosphocholine (16:0) | mitochondrial membrane | 2.3.1.23 | TAZ1 [A0A0A8L2M8_9SACH] | -
CL (1-18:0, 2-16:1, 3-16:1, 4-16:1) phospholipase (1-position), mitochondrial membrane | H2O + cardiolipin (1-18:0, 2-16:1, 3-16:1, 4-16:1) => H+ + monolysocardiolipin (2-16:1, 3-16:1, 4-16:1) + stearate | mitochondrial membrane | 3.5.1.- | CLD1 [A0A0A8LCN2_9SACH] | -
MLCL (1-18:0, 2-16:1, 4-16:1):PC (1-16:0, 2-16:1) acyltransferase, mitochondrial membrane (reversible) | cardiolipin (1-18:0, 2-16:1, 3-16:1, 4-16:1) + 1-acylglycerophosphocholine (16:0) => monolysocardiolipin (1-18:0, 2-16:1, 4-16:1) + phosphatidylcholine (1-16:0, 2-16:1) | mitochondrial membrane | 2.3.1.23 | TAZ1 [A0A0A8L2M8_9SACH] | -
MLCL (1-18:0, 2-16:1, 4-16:1):PC (1-16:1, 2-16:1) acyltransferase, mitochondrial membrane | monolysocardiolipin (1-18:0, 2-16:1, 4-16:1) + phosphatidylcholine (1-16:1, 2-16:1) => cardiolipin (1-18:0, 2-16:1, 3-16:1, 4-16:1) + 1-acylglycerophosphocholine (16:1) | mitochondrial membrane | 2.3.1.23 | TAZ1 [A0A0A8L2M8_9SACH] | -
MLCL (1-18:0, 2-16:1, 4-16:1):PC (1-16:1, 2-16:1) acyltransferase, mitochondrial membrane (reversible) | cardiolipin (1-18:0, 2-16:1, 3-16:1, 4-16:1) + 1-acylglycerophosphocholine (16:1) => monolysocardiolipin (1-18:0, 2-16:1, 4-16:1) + phosphatidylcholine (1-16:1, 2-16:1) | mitochondrial membrane | 2.3.1.23 | TAZ1 [A0A0A8L2M8_9SACH] | -
MLCL (1-18:0, 2-16:1, 4-16:1):PC (1-18:0, 2-16:1) acyltransferase, mitochondrial membrane | monolysocardiolipin (1-18:0, 2-16:1, 4-16:1) + phosphatidylcholine (1-18:0, 2-16:1) => cardiolipin (1-18:0, 2-16:1, 3-16:1, 4-16:1) + 1-acylglycerophosphocholine (18:0) | mitochondrial membrane | 2.3.1.23 | TAZ1 [A0A0A8L2M8_9SACH] | -
MLCL (1-18:0, 2-16:1, 4-16:1):PC (1-18:0, 2-16:1) acyltransferase, mitochondrial membrane (reversible) | cardiolipin (1-18:0, 2-16:1, 3-16:1, 4-16:1) + 1-acylglycerophosphocholine (18:0) => monolysocardiolipin (1-18:0, 2-16:1, 4-16:1) + phosphatidylcholine (1-18:0, 2-16:1) | mitochondrial membrane | 2.3.1.23 | TAZ1 [A0A0A8L2M8_9SACH] | -
MLCL (1-18:0, 2-16:1, 4-16:1):PC (1-18:1, 2-16:1) acyltransferase, mitochondrial membrane | monolysocardiolipin (1-18:0, 2-16:1, 4-16:1) + phosphatidylcholine (1-18:1, 2-16:1) => cardiolipin (1-18:0, 2-16:1, 3-16:1, 4-16:1) + 1-acylglycerophosphocholine (18:1) | mitochondrial membrane | 2.3.1.23 | TAZ1 [A0A0A8L2M8_9SACH] | -
MLCL (1-18:0, 2-16:1, 4-16:1):PC (1-18:1, 2-16:1) acyltransferase, mitochondrial membrane (reversible) | cardiolipin (1-18:0, 2-16:1, 3-16:1, 4-16:1) + 1-acylglycerophosphocholine (18:1) => monolysocardiolipin (1-18:0, 2-16:1, 4-16:1) + phosphatidylcholine (1-18:1, 2-16:1) | mitochondrial membrane | 2.3.1.23 | TAZ1 [A0A0A8L2M8_9SACH] | -
MLCL (1-18:0, 2-16:1, 4-16:1):PC (1-16:0, 2-18:1) acyltransferase, mitochondrial membrane | monolysocardiolipin (1-18:0, 2-16:1, 4-16:1) + phosphatidylcholine (1-16:0, 2-18:1) => cardiolipin (1-18:0, 2-16:1, 3-18:1, 4-16:1) + 1-acylglycerophosphocholine (16:0) | mitochondrial membrane | 2.3.1.23 | TAZ1 [A0A0A8L2M8_9SACH] | -
MLCL (1-18:0, 2-16:1, 4-16:1):PC (1-16:1, 2-18:1) acyltransferase, mitochondrial membrane (reversible) | cardiolipin (1-18:0, 2-16:1, 3-18:1, 4-16:1) + 1-acylglycerophosphocholine (16:1) => monolysocardiolipin (1-18:0, 2-16:1, 4-16:1) + phosphatidylcholine (1-16:1, 2-18:1) | mitochondrial membrane | 2.3.1.23 | TAZ1 [A0A0A8L2M8_9SACH] | -
MLCL (1-18:0, 2-16:1, 4-16:1):PC (1-16:1, 2-18:1) acyltransferase, mitochondrial membrane | monolysocardiolipin (1-18:0, 2-16:1, 4-16:1) + phosphatidylcholine (1-16:1, 2-18:1) => cardiolipin (1-18:0, 2-16:1, 3-18:1, 4-16:1) + 1-acylglycerophosphocholine (16:1) | mitochondrial membrane | 2.3.1.23 | TAZ1 [A0A0A8L2M8_9SACH] | -
MLCL (1-18:0, 2-16:1, 4-16:1):PC (1-18:0, 2-18:1) acyltransferase, mitochondrial membrane (reversible) | cardiolipin (1-18:0, 2-16:1, 3-18:1, 4-16:1) + 1-acylglycerophosphocholine (18:0) => monolysocardiolipin (1-18:0, 2-16:1, 4-16:1) + phosphatidylcholine (1-18:0, 2-18:1) | mitochondrial membrane | 2.3.1.23 | TAZ1 [A0A0A8L2M8_9SACH] | -
MLCL (1-18:0, 2-16:1, 4-16:1):PC (1-18:1, 2-18:1) acyltransferase, mitochondrial membrane | monolysocardiolipin (1-18:0, 2-16:1, 4-16:1) + phosphatidylcholine (1-18:1, 2-18:1) => cardiolipin (1-18:0, 2-16:1, 3-18:1, 4-16:1) + 1-acylglycerophosphocholine (18:1) | mitochondrial membrane | 2.3.1.23 | TAZ1 [A0A0A8L2M8_9SACH] | -
MLCL (1-18:0, 2-16:1, 4-16:1):PC (1-18:1, 2-18:1) acyltransferase, mitochondrial membrane (reversible) | cardiolipin (1-18:0, 2-16:1, 3-18:1, 4-16:1) + 1-acylglycerophosphocholine (18:1) => monolysocardiolipin (1-18:0, 2-16:1, 4-16:1) + phosphatidylcholine (1-18:1, 2-18:1) | mitochondrial membrane | 2.3.1.23 | TAZ1 [A0A0A8L2M8_9SACH] | -
MLCL (1-16:1, 2-16:1, 4-18:1):PC (1-18:1, 2-18:1) acyltransferase, mitochondrial membrane | monolysocardiolipin (1-16:1, 2-16:1, 4-18:1) + phosphatidylcholine (1-18:1, 2-18:1) => 1-acylglycerophosphocholine (18:1) + cardiolipin (1-16:1, 2-16:1, 3-18:1, 4-18:1) | mitochondrial membrane | 2.3.1.23 | TAZ1 [A0A0A8L2M8_9SACH] | -
MLCL (1-16:1, 2-16:1, 4-18:1):PC (1-18:1, 2-18:1) acyltransferase, mitochondrial membrane (reversible) | 1-acylglycerophosphocholine (18:1) + cardiolipin (1-16:1, 2-16:1, 3-18:1, 4-18:1) => monolysocardiolipin (1-16:1, 2-16:1, 4-18:1) + phosphatidylcholine (1-18:1, 2-18:1) | mitochondrial membrane | 2.3.1.23 | TAZ1 [A0A0A8L2M8_9SACH] | -
MLCL (1-16:1, 2-16:1, 4-18:1):PC (1-16:1, 2-18:1) acyltransferase, mitochondrial membrane | monolysocardiolipin (1-16:1, 2-16:1, 4-18:1) + phosphatidylcholine (1-16:1, 2-18:1) => 1-acylglycerophosphocholine (16:1) + cardiolipin (1-16:1, 2-16:1, 3-18:1, 4-18:1) | mitochondrial membrane | 2.3.1.23 | TAZ1 [A0A0A8L2M8_9SACH] | -
MLCL (1-16:0, 2-16:1, 4-18:1):PC (1-16:1, 2-18:1) acyltransferase, mitochondrial membrane (reversible) | 1-acylglycerophosphocholine (16:1) + cardiolipin (1-16:0, 2-16:1, 3-18:1, 4-18:1) => monolysocardiolipin (1-16:0, 2-16:1, 4-18:1) + phosphatidylcholine (1-16:1, 2-18:1) | mitochondrial membrane | 2.3.1.23 | TAZ1 [A0A0A8L2M8_9SACH] | -
MLCL (1-18:0, 2-16:1, 4-18:1):PC (1-16:1, 2-18:1) acyltransferase, mitochondrial membrane | monolysocardiolipin (1-18:0, 2-16:1, 4-18:1) + phosphatidylcholine (1-16:1, 2-18:1) => 1-acylglycerophosphocholine (16:1) + cardiolipin (1-18:0, 2-16:1, 3-18:1, 4-18:1) | mitochondrial membrane | 2.3.1.23 | TAZ1 [A0A0A8L2M8_9SACH] | -
MLCL (1-16:1, 2-16:1, 4-18:1):PC (1-16:1, 2-18:1) acyltransferase, mitochondrial membrane (reversible) | 1-acylglycerophosphocholine (16:1) + cardiolipin (1-16:1, 2-16:1, 3-18:1, 4-18:1) => monolysocardiolipin (1-16:1, 2-16:1, 4-18:1) + phosphatidylcholine (1-16:1, 2-18:1) | mitochondrial membrane | 2.3.1.23 | TAZ1 [A0A0A8L2M8_9SACH] | -
MLCL (1-18:1, 2-16:1, 4-18:1):PC (1-16:1, 2-18:1) acyltransferase, mitochondrial membrane | monolysocardiolipin (1-18:1, 2-16:1, 4-18:1) + phosphatidylcholine (1-16:1, 2-18:1) => 1-acylglycerophosphocholine (16:1) + cardiolipin (1-18:1, 2-16:1, 3-18:1, 4-18:1) | mitochondrial membrane | 2.3.1.23 | TAZ1 [A0A0A8L2M8_9SACH] | -
MLCL (1-18:0, 2-16:1, 4-18:1):PC (1-16:1, 2-16:1) acyltransferase, mitochondrial membrane (reversible) | cardiolipin (1-18:0, 2-16:1, 3-16:1, 4-18:1) + 1-acylglycerophosphocholine (16:1) => monolysocardiolipin (1-18:0, 2-16:1, 4-18:1) + phosphatidylcholine (1-16:1, 2-16:1) | mitochondrial membrane | 2.3.1.23 | TAZ1 [A0A0A8L2M8_9SACH] | -
MLCL (1-18:0, 2-16:1, 4-18:1):PC (1-16:0, 2-16:1) acyltransferase, mitochondrial membrane | monolysocardiolipin (1-18:0, 2-16:1, 4-18:1) + phosphatidylcholine (1-16:0, 2-16:1) => cardiolipin (1-18:0, 2-16:1, 3-16:1, 4-18:1) + 1-acylglycerophosphocholine (16:0) | mitochondrial membrane | 2.3.1.23 | TAZ1 [A0A0A8L2M8_9SACH] | -
CL (1-18:0, 2-16:1, 3-16:1, 4-18:1) phospholipase (1-position), mitochondrial membrane | H2O + cardiolipin (1-18:0, 2-16:1, 3-16:1, 4-18:1) => H+ + monolysocardiolipin (2-16:1, 3-16:1, 4-18:1) + stearate | mitochondrial membrane | 3.5.1.- | CLD1 [A0A0A8LCN2_9SACH] | -
MLCL (1-18:0, 2-16:1, 4-18:1):PC (1-16:0, 2-16:1) acyltransferase, mitochondrial membrane (reversible) | cardiolipin (1-18:0, 2-16:1, 3-16:1, 4-18:1) + 1-acylglycerophosphocholine (16:0) => monolysocardiolipin (1-18:0, 2-16:1, 4-18:1) + phosphatidylcholine (1-16:0, 2-16:1) | mitochondrial membrane | 2.3.1.23 | TAZ1 [A0A0A8L2M8_9SACH] | -
MLCL (1-18:0, 2-16:1, 4-18:1):PC (1-16:1, 2-16:1) acyltransferase, mitochondrial membrane | monolysocardiolipin (1-18:0, 2-16:1, 4-18:1) + phosphatidylcholine (1-16:1, 2-16:1) => cardiolipin (1-18:0, 2-16:1, 3-16:1, 4-18:1) + 1-acylglycerophosphocholine (16:1) | mitochondrial membrane | 2.3.1.23 | TAZ1 [A0A0A8L2M8_9SACH] | -
MLCL (1-18:0, 2-16:1, 4-18:1):PC (1-18:0, 2-16:1) acyltransferase, mitochondrial membrane (reversible) | cardiolipin (1-18:0, 2-16:1, 3-16:1, 4-18:1) + 1-acylglycerophosphocholine (18:0) => monolysocardiolipin (1-18:0, 2-16:1, 4-18:1) + phosphatidylcholine (1-18:0, 2-16:1) | mitochondrial membrane | 2.3.1.23 | TAZ1 [A0A0A8L2M8_9SACH] | -
MLCL (1-18:0, 2-16:1, 4-18:1):PC (1-18:0, 2-16:1) acyltransferase, mitochondrial membrane | monolysocardiolipin (1-18:0, 2-16:1, 4-18:1) + phosphatidylcholine (1-18:0, 2-16:1) => cardiolipin (1-18:0, 2-16:1, 3-16:1, 4-18:1) + 1-acylglycerophosphocholine (18:0) | mitochondrial membrane | 2.3.1.23 | TAZ1 [A0A0A8L2M8_9SACH] | -
MLCL (1-18:0, 2-16:1, 4-18:1):PC (1-18:1, 2-16:1) acyltransferase, mitochondrial membrane (reversible) | cardiolipin (1-18:0, 2-16:1, 3-16:1, 4-18:1) + 1-acylglycerophosphocholine (18:1) => monolysocardiolipin (1-18:0, 2-16:1, 4-18:1) + phosphatidylcholine (1-18:1, 2-16:1) | mitochondrial membrane | 2.3.1.23 | TAZ1 [A0A0A8L2M8_9SACH] | -
MLCL (1-18:0, 2-16:1, 4-18:1):PC (1-18:1, 2-16:1) acyltransferase, mitochondrial membrane | monolysocardiolipin (1-18:0, 2-16:1, 4-18:1) + phosphatidylcholine (1-18:1, 2-16:1) => cardiolipin (1-18:0, 2-16:1, 3-16:1, 4-18:1) + 1-acylglycerophosphocholine (18:1) | mitochondrial membrane | 2.3.1.23 | TAZ1 [A0A0A8L2M8_9SACH] | -
MLCL (1-18:0, 2-16:1, 4-18:1):PC (1-18:1, 2-18:1) acyltransferase, mitochondrial membrane (reversible) | 1-acylglycerophosphocholine (18:1) + cardiolipin (1-18:0, 2-16:1, 3-18:1, 4-18:1) => monolysocardiolipin (1-18:0, 2-16:1, 4-18:1) + phosphatidylcholine (1-18:1, 2-18:1) | mitochondrial membrane | 2.3.1.23 | TAZ1 [A0A0A8L2M8_9SACH] | -
MLCL (1-18:0, 2-16:1, 4-18:1):PC (1-16:0, 2-18:1) acyltransferase, mitochondrial membrane | monolysocardiolipin (1-18:0, 2-16:1, 4-18:1) + phosphatidylcholine (1-16:0, 2-18:1) => 1-acylglycerophosphocholine (16:0) + cardiolipin (1-18:0, 2-16:1, 3-18:1, 4-18:1) | mitochondrial membrane | 2.3.1.23 | TAZ1 [A0A0A8L2M8_9SACH] | -
MLCL (1-16:1, 2-16:1, 4-18:1):PC (1-16:0, 2-18:1) acyltransferase, mitochondrial membrane (reversible) | 1-acylglycerophosphocholine (16:0) + cardiolipin (1-16:1, 2-16:1, 3-18:1, 4-18:1) => monolysocardiolipin (1-16:1, 2-16:1, 4-18:1) + phosphatidylcholine (1-16:0, 2-18:1) | mitochondrial membrane | 2.3.1.23 | TAZ1 [A0A0A8L2M8_9SACH] | -
MLCL (1-16:0, 2-18:1, 4-16:1):PC (1-16:0, 2-18:1) acyltransferase, mitochondrial membrane | monolysocardiolipin (1-16:0, 2-18:1, 4-16:1) + phosphatidylcholine (1-16:0, 2-18:1) => cardiolipin (1-16:0, 2-18:1, 3-18:1, 4-16:1) + 1-acylglycerophosphocholine (16:0) | mitochondrial membrane | 2.3.1.23 | TAZ1 [A0A0A8L2M8_9SACH] | -
CL (1-16:0, 2-18:1, 3-18:1, 4-16:1) phospholipase (1-position), mitochondrial membrane | H2O + cardiolipin (1-16:0, 2-18:1, 3-18:1, 4-16:1) => H+ + palmitate + monolysocardiolipin (2-18:1, 3-18:1, 4-16:1) | mitochondrial membrane | 3.5.1.- | CLD1 [A0A0A8LCN2_9SACH] | -
MLCL (1-16:0, 2-18:1, 4-16:1):PC (1-16:0, 2-18:1) acyltransferase, mitochondrial membrane (reversible) | cardiolipin (1-16:0, 2-18:1, 3-18:1, 4-16:1) + 1-acylglycerophosphocholine (16:0) => monolysocardiolipin (1-16:0, 2-18:1, 4-16:1) + phosphatidylcholine (1-16:0, 2-18:1) | mitochondrial membrane | 2.3.1.23 | TAZ1 [A0A0A8L2M8_9SACH] | -
MLCL (1-16:0, 2-18:1, 4-16:1):PC (1-16:0, 2-16:1) acyltransferase, mitochondrial membrane | monolysocardiolipin (1-16:0, 2-18:1, 4-16:1) + phosphatidylcholine (1-16:0, 2-16:1) => cardiolipin (1-16:0, 2-18:1, 3-16:1, 4-16:1) + 1-acylglycerophosphocholine (16:0) | mitochondrial membrane | 2.3.1.23 | TAZ1 [A0A0A8L2M8_9SACH] | -
CL (1-16:0, 2-18:1, 3-16:1, 4-16:1) phospholipase (1-position), mitochondrial membrane | H2O + cardiolipin (1-16:0, 2-18:1, 3-16:1, 4-16:1) => H+ + palmitate + monolysocardiolipin (2-18:1, 3-16:1, 4-16:1) | mitochondrial membrane | 3.5.1.- | CLD1 [A0A0A8LCN2_9SACH] | -
MLCL (1-16:0, 2-18:1, 4-16:1):PC (1-16:0, 2-16:1) acyltransferase, mitochondrial membrane (reversible) | cardiolipin (1-16:0, 2-18:1, 3-16:1, 4-16:1) + 1-acylglycerophosphocholine (16:0) => monolysocardiolipin (1-16:0, 2-18:1, 4-16:1) + phosphatidylcholine (1-16:0, 2-16:1) | mitochondrial membrane | 2.3.1.23 | TAZ1 [A0A0A8L2M8_9SACH] | -
MLCL (1-16:0, 2-18:1, 4-16:1):PC (1-16:1, 2-16:1) acyltransferase, mitochondrial membrane | monolysocardiolipin (1-16:0, 2-18:1, 4-16:1) + phosphatidylcholine (1-16:1, 2-16:1) => cardiolipin (1-16:0, 2-18:1, 3-16:1, 4-16:1) + 1-acylglycerophosphocholine (16:1) | mitochondrial membrane | 2.3.1.23 | TAZ1 [A0A0A8L2M8_9SACH] | -
MLCL (1-16:0, 2-18:1, 4-16:1):PC (1-16:1, 2-16:1) acyltransferase, mitochondrial membrane (reversible) | cardiolipin (1-16:0, 2-18:1, 3-16:1, 4-16:1) + 1-acylglycerophosphocholine (16:1) => monolysocardiolipin (1-16:0, 2-18:1, 4-16:1) + phosphatidylcholine (1-16:1, 2-16:1) | mitochondrial membrane | 2.3.1.23 | TAZ1 [A0A0A8L2M8_9SACH] | -
MLCL (1-16:0, 2-18:1, 4-16:1):PC (1-18:0, 2-16:1) acyltransferase, mitochondrial membrane | monolysocardiolipin (1-16:0, 2-18:1, 4-16:1) + phosphatidylcholine (1-18:0, 2-16:1) => cardiolipin (1-16:0, 2-18:1, 3-16:1, 4-16:1) + 1-acylglycerophosphocholine (18:0) | mitochondrial membrane | 2.3.1.23 | TAZ1 [A0A0A8L2M8_9SACH] | -
MLCL (1-16:0, 2-18:1, 4-16:1):PC (1-18:0, 2-16:1) acyltransferase, mitochondrial membrane (reversible) | cardiolipin (1-16:0, 2-18:1, 3-16:1, 4-16:1) + 1-acylglycerophosphocholine (18:0) => monolysocardiolipin (1-16:0, 2-18:1, 4-16:1) + phosphatidylcholine (1-18:0, 2-16:1) | mitochondrial membrane | 2.3.1.23 | TAZ1 [A0A0A8L2M8_9SACH] | -
MLCL (1-16:0, 2-18:1, 4-16:1):PC (1-18:1, 2-16:1) acyltransferase, mitochondrial membrane | monolysocardiolipin (1-16:0, 2-18:1, 4-16:1) + phosphatidylcholine (1-18:1, 2-16:1) => cardiolipin (1-16:0, 2-18:1, 3-16:1, 4-16:1) + 1-acylglycerophosphocholine (18:1) | mitochondrial membrane | 2.3.1.23 | TAZ1 [A0A0A8L2M8_9SACH] | -
MLCL (1-16:0, 2-18:1, 4-16:1):PC (1-18:1, 2-16:1) acyltransferase, mitochondrial membrane (reversible) | cardiolipin (1-16:0, 2-18:1, 3-16:1, 4-16:1) + 1-acylglycerophosphocholine (18:1) => monolysocardiolipin (1-16:0, 2-18:1, 4-16:1) + phosphatidylcholine (1-18:1, 2-16:1) | mitochondrial membrane | 2.3.1.23 | TAZ1 [A0A0A8L2M8_9SACH] | -
MLCL (1-16:0, 2-18:1, 4-16:1):PC (1-16:1, 2-18:1) acyltransferase, mitochondrial membrane | monolysocardiolipin (1-16:0, 2-18:1, 4-16:1) + phosphatidylcholine (1-16:1, 2-18:1) => cardiolipin (1-16:0, 2-18:1, 3-18:1, 4-16:1) + 1-acylglycerophosphocholine (16:1) | mitochondrial membrane | 2.3.1.23 | TAZ1 [A0A0A8L2M8_9SACH] | -
MLCL (1-16:0, 2-18:1, 4-16:1):PC (1-16:1, 2-18:1) acyltransferase, mitochondrial membrane (reversible) | cardiolipin (1-16:0, 2-18:1, 3-18:1, 4-16:1) + 1-acylglycerophosphocholine (16:1) => monolysocardiolipin (1-16:0, 2-18:1, 4-16:1) + phosphatidylcholine (1-16:1, 2-18:1) | mitochondrial membrane | 2.3.1.23 | TAZ1 [A0A0A8L2M8_9SACH] | -
MLCL (1-16:0, 2-18:1, 4-16:1):PC (1-18:0, 2-18:1) acyltransferase, mitochondrial membrane | monolysocardiolipin (1-16:0, 2-18:1, 4-16:1) + phosphatidylcholine (1-18:0, 2-18:1) => cardiolipin (1-16:0, 2-18:1, 3-18:1, 4-16:1) + 1-acylglycerophosphocholine (18:0) | mitochondrial membrane | 2.3.1.23 | TAZ1 [A0A0A8L2M8_9SACH] | -
MLCL (1-16:0, 2-18:1, 4-16:1):PC (1-18:0, 2-18:1) acyltransferase, mitochondrial membrane (reversible) | cardiolipin (1-16:0, 2-18:1, 3-18:1, 4-16:1) + 1-acylglycerophosphocholine (18:0) => monolysocardiolipin (1-16:0, 2-18:1, 4-16:1) + phosphatidylcholine (1-18:0, 2-18:1) | mitochondrial membrane | 2.3.1.23 | TAZ1 [A0A0A8L2M8_9SACH] | -
MLCL (1-16:0, 2-18:1, 4-16:1):PC (1-18:1, 2-18:1) acyltransferase, mitochondrial membrane | monolysocardiolipin (1-16:0, 2-18:1, 4-16:1) + phosphatidylcholine (1-18:1, 2-18:1) => cardiolipin (1-16:0, 2-18:1, 3-18:1, 4-16:1) + 1-acylglycerophosphocholine (18:1) | mitochondrial membrane | 2.3.1.23 | TAZ1 [A0A0A8L2M8_9SACH] | -
MLCL (1-16:0, 2-18:1, 4-16:1):PC (1-18:1, 2-18:1) acyltransferase, mitochondrial membrane (reversible) | cardiolipin (1-16:0, 2-18:1, 3-18:1, 4-16:1) + 1-acylglycerophosphocholine (18:1) => monolysocardiolipin (1-16:0, 2-18:1, 4-16:1) + phosphatidylcholine (1-18:1, 2-18:1) | mitochondrial membrane | 2.3.1.23 | TAZ1 [A0A0A8L2M8_9SACH] | -
MLCL (1-18:0, 2-16:1, 4-18:1):PC (1-18:1, 2-18:1) acyltransferase, mitochondrial membrane | monolysocardiolipin (1-18:0, 2-16:1, 4-18:1) + phosphatidylcholine (1-18:1, 2-18:1) => 1-acylglycerophosphocholine (18:1) + cardiolipin (1-18:0, 2-16:1, 3-18:1, 4-18:1) | mitochondrial membrane | 2.3.1.23 | TAZ1 [A0A0A8L2M8_9SACH] | -
MLCL (1-18:1, 2-16:1, 4-18:1):PC (1-18:1, 2-18:1) acyltransferase, mitochondrial membrane (reversible) | 1-acylglycerophosphocholine (18:1) + cardiolipin (1-18:1, 2-16:1, 3-18:1, 4-18:1) => monolysocardiolipin (1-18:1, 2-16:1, 4-18:1) + phosphatidylcholine (1-18:1, 2-18:1) | mitochondrial membrane | 2.3.1.23 | TAZ1 [A0A0A8L2M8_9SACH] | -
MLCL (1-18:1, 2-16:1, 4-18:1):PC (1-18:0, 2-18:1) acyltransferase, mitochondrial membrane | monolysocardiolipin (1-18:1, 2-16:1, 4-18:1) + phosphatidylcholine (1-18:0, 2-18:1) => 1-acylglycerophosphocholine (18:0) + cardiolipin (1-18:1, 2-16:1, 3-18:1, 4-18:1) | mitochondrial membrane | 2.3.1.23 | TAZ1 [A0A0A8L2M8_9SACH] | -
MLCL (1-16:0, 2-16:1, 4-18:1):PC (1-18:0, 2-18:1) acyltransferase, mitochondrial membrane (reversible) | 1-acylglycerophosphocholine (18:0) + cardiolipin (1-16:0, 2-16:1, 3-18:1, 4-18:1) => monolysocardiolipin (1-16:0, 2-16:1, 4-18:1) + phosphatidylcholine (1-18:0, 2-18:1) | mitochondrial membrane | 2.3.1.23 | TAZ1 [A0A0A8L2M8_9SACH] | -
MLCL (1-18:0, 2-16:1, 4-18:1):PC (1-18:0, 2-18:1) acyltransferase, mitochondrial membrane | monolysocardiolipin (1-18:0, 2-16:1, 4-18:1) + phosphatidylcholine (1-18:0, 2-18:1) => 1-acylglycerophosphocholine (18:0) + cardiolipin (1-18:0, 2-16:1, 3-18:1, 4-18:1) | mitochondrial membrane | 2.3.1.23 | TAZ1 [A0A0A8L2M8_9SACH] | -
MLCL (1-16:1, 2-16:1, 4-18:1):PC (1-18:0, 2-18:1) acyltransferase, mitochondrial membrane (reversible) | 1-acylglycerophosphocholine (18:0) + cardiolipin (1-16:1, 2-16:1, 3-18:1, 4-18:1) => monolysocardiolipin (1-16:1, 2-16:1, 4-18:1) + phosphatidylcholine (1-18:0, 2-18:1) | mitochondrial membrane | 2.3.1.23 | TAZ1 [A0A0A8L2M8_9SACH] | -
MLCL (1-16:0, 2-18:1, 4-18:1):PC (1-18:0, 2-18:1) acyltransferase, mitochondrial membrane | monolysocardiolipin (1-16:0, 2-18:1, 4-18:1) + phosphatidylcholine (1-18:0, 2-18:1) => 1-acylglycerophosphocholine (18:0) + cardiolipin (1-16:0, 2-18:1, 3-18:1, 4-18:1) | mitochondrial membrane | 2.3.1.23 | TAZ1 [A0A0A8L2M8_9SACH] | -
MLCL (1-18:0, 2-16:1, 4-18:1):PC (1-18:0, 2-18:1) acyltransferase, mitochondrial membrane (reversible) | 1-acylglycerophosphocholine (18:0) + cardiolipin (1-18:0, 2-16:1, 3-18:1, 4-18:1) => monolysocardiolipin (1-18:0, 2-16:1, 4-18:1) + phosphatidylcholine (1-18:0, 2-18:1) | mitochondrial membrane | 2.3.1.23 | TAZ1 [A0A0A8L2M8_9SACH] | -

Subsystem: Glycerophospholipid metabolism